A KEGG organism pathway
Organism: Pimephales promelas (fathead minnow) (Eukaryotes > Animals > Fishes > Cypriniformes)
The steps and any description are KEGG's general ones. This genome's genes are matched to them by orthology.

Reaction sequence 1:
Step 1: UDP-N-acetyl-alpha-D-glucosamine => N-Acetyl-D-mannosamine. UDP-N-acetyl-alpha-D-glucosamine + H2O <=> N-Acetyl-D-mannosamine + UDP (R00414, EC 3.2.1.183). Catalysed by bifunctional UDP-N-acetylglucosamine 2-epimerase / N-acetylmannosamine kinase: gne (120478304).
Step 2: N-Acetyl-D-mannosamine => N-Acetyl-D-mannosamine 6-phosphate. ATP + N-Acetyl-D-mannosamine <=> ADP + N-Acetyl-D-mannosamine 6-phosphate (R02705, EC 2.7.1.60). Catalysed by bifunctional UDP-N-acetylglucosamine 2-epimerase / N-acetylmannosamine kinase: gne.
Step 3: N-Acetyl-D-mannosamine 6-phosphate => N-Acetylneuraminate 9-phosphate. N-Acetylneuraminate 9-phosphate + Orthophosphate <=> N-Acetyl-D-mannosamine 6-phosphate + Phosphoenolpyruvate + H2O (R04435, EC 2.5.1.56, 2.5.1.57). Catalysed by sialic acid synthase: nansa (120478311).
Step 4: N-Acetylneuraminate 9-phosphate => N-Acetylneuraminate. N-Acetylneuraminate 9-phosphate + H2O <=> N-Acetylneuraminate + Orthophosphate (R01805, EC 3.1.3.29). Catalysed by N-acylneuraminate-9-phosphatase: nanp (120468565).
Step 5: N-Acetylneuraminate <=> CMP-N-acetylneuraminate. CTP + N-Acetylneuraminate <=> Diphosphate + CMP-N-acetylneuraminate (R01117, EC 2.7.7.43). Catalysed by N-acylneuraminate/3-deoxy-D-glycero-D-galacto-nononate cytidylyltransferase: cmasb (120475374), 120475382, 120475383, cmasa (120476870).
Step 6: CMP-N-acetylneuraminate <=> CMP-N-glycoloylneuraminate. CMP-N-acetylneuraminate + 2 Ferrocytochrome b5 + Oxygen + 2 H+ <=> CMP-N-glycoloylneuraminate + 2 Ferricytochrome b5 + H2O (R01115, EC 1.14.18.2). Catalysed by CMP-N-acetylneuraminate monooxygenase: cmah (120471052).

Reaction sequence 2:
Step 1: D-Fructose 6-phosphate => D-Glucosamine 6-phosphate. L-Glutamine + D-Fructose 6-phosphate <=> L-Glutamate + D-Glucosamine 6-phosphate (R00768, EC 2.6.1.16). Catalysed by glutamine---fructose-6-phosphate transaminase (isomerizing): gfpt1 (120481162), gfpt2 (120494611).
Step 2: D-Glucosamine 6-phosphate => N-Acetyl-D-glucosamine 6-phosphate. Acetyl-CoA + D-Glucosamine 6-phosphate <=> CoA + N-Acetyl-D-glucosamine 6-phosphate (R02058, EC 2.3.1.4). Catalysed by glucosamine-phosphate N-acetyltransferase: gnpnat1 (120479595).
Step 3: N-Acetyl-D-glucosamine 6-phosphate <=> N-Acetyl-alpha-D-glucosamine 1-phosphate (R08193, EC 5.4.2.3). Catalysed by phosphoacetylglucosamine mutase: pgm3 (120476596).
Step 4: N-Acetyl-alpha-D-glucosamine 1-phosphate => UDP-N-acetyl-alpha-D-glucosamine. UTP + N-Acetyl-alpha-D-glucosamine 1-phosphate <=> Diphosphate + UDP-N-acetyl-alpha-D-glucosamine (R00416, EC 2.7.7.23). Catalysed by UDP-N-acetylglucosamine/UDP-N-acetylgalactosamine diphosphorylase: uap1 (120460078), uap1l1 (120469821).

Reaction sequence 3:
Step 1: alpha-D-Glucose => alpha-D-Glucose 6-phosphate. ATP + alpha-D-Glucose <=> ADP + alpha-D-Glucose 6-phosphate (R01786, EC 2.7.1.1, 2.7.1.2). Catalysed by hexokinase: hk2 (120469620), hkdc1 (120479693), hk1 (120479694); glucokinase: gck (120473515).
Step 2: alpha-D-Glucose 6-phosphate => D-Glucose 1-phosphate. D-Glucose 1-phosphate <=> alpha-D-Glucose 6-phosphate (R00959, EC 5.4.2.2). Catalysed by phosphoglucomutase: 120471383, pgm1 (120493085); phosphoglucomutase / phosphopentomutase: pgm2 (120493272).
Step 3: D-Glucose 1-phosphate => UDP-glucose. UTP + D-Glucose 1-phosphate <=> Diphosphate + UDP-glucose (R00289, EC 2.7.7.9). Catalysed by UTP--glucose-1-phosphate uridylyltransferase: ugp2b (120464190), ugp2a (120489775).

Reaction sequence 4:
Step 1: D-Mannose => D-Mannose 6-phosphate. ATP + D-Mannose <=> ADP + D-Mannose 6-phosphate (R01326, EC 2.7.1.1). Catalysed by hexokinase: hk2, hkdc1, hk1.
Step 2: D-Mannose 6-phosphate <=> D-Mannose 1-phosphate (R01818, EC 5.4.2.8). Catalysed by phosphomannomutase: pmm2 (120463166), pmm1 (120490199).
Step 3: D-Mannose 1-phosphate => GDP-mannose. GTP + D-Mannose 1-phosphate <=> Diphosphate + GDP-mannose (R00885, EC 2.7.7.13). Catalysed by mannose-1-phosphate guanylyltransferase: gmppaa (120467036), gmppb (120468719), gmppab (120491331).

Reaction sequence 5:
Step 1: GDP-mannose => GDP-4-dehydro-6-deoxy-D-mannose. GDP-mannose <=> GDP-4-dehydro-6-deoxy-D-mannose + H2O (R00888, EC 4.2.1.47). Catalysed by GDPmannose 4,6-dehydratase: gmds (120494055).
Step 2: GDP-4-dehydro-6-deoxy-D-mannose => GDP-L-fucose. GDP-L-fucose + NADP+ <=> GDP-4-dehydro-6-deoxy-D-mannose + NADPH + H+ (R05692, EC 1.1.1.271). Catalysed by GDP-L-fucose synthase: 120492038, 120492039, 120492067, 120492068.

Reaction sequence 6:
Step 1: L-Fucose => L-Fucose 1-phosphate. ATP + L-Fucose <=> ADP + L-Fucose 1-phosphate (R03161, EC 2.7.1.52). Catalysed by fucokinase: fcsk (120477766).
Step 2: L-Fucose 1-phosphate => GDP-L-fucose. GTP + L-Fucose 1-phosphate <=> Diphosphate + GDP-L-fucose (R01951, EC 2.7.7.30). Catalysed by fucose-1-phosphate guanylyltransferase: fpgt (120482196).

Reaction sequence 7 (genes listed for only part of it):
Step 1: UDP-glucose => UDP-glucuronate. UDP-glucose + H2O + 2 NAD+ <=> UDP-glucuronate + 2 NADH + 2 H+ (R00286, EC 1.1.1.22). Catalysed by UDPglucose 6-dehydrogenase: ugdh (120494286).
Step 2: UDP-glucuronate => UDP-D-xylose. UDP-glucuronate <=> UDP-D-xylose + CO2 (R01384, EC 4.1.1.35). Catalysed by UDP-glucuronate decarboxylase: uxs1 (120467047).
Step 3: UDP-D-xylose <=> UDP-L-arabinose. Reaction R01473. No gene is listed for this step.

Reaction sequence 8 (genes listed for only part of it):
Step 1: myo-Inositol => D-Glucuronate. myo-Inositol + Oxygen <=> D-Glucuronate + H2O (R01184, EC 1.13.99.1). Catalysed by inositol oxygenase: miox (120464892).
Step 2: D-Glucuronate => D-Glucuronate 1-phosphate. ATP + D-Glucuronate <=> ADP + D-Glucuronate 1-phosphate (R01476, EC 2.7.1.43). Catalysed by glucuronokinase: gkup (120478569).
Step 3: D-Glucuronate 1-phosphate => UDP-glucuronate. Reaction R01381. No gene is listed for this step.

Further reactions:
dTDP-glucose => dTDP-4-oxo-6-deoxy-D-glucose. dTDP-glucose <=> dTDP-4-oxo-6-deoxy-D-glucose + H2O (R06513, EC 4.2.1.46). Catalysed by dTDP-glucose 4,6-dehydratase: tgds (120464890).
D-Fructose 6-phosphate <=> D-Mannose 6-phosphate. D-Mannose 6-phosphate <=> D-Fructose 6-phosphate (R00772, EC 5.3.1.8). Catalysed by mannose-6-phosphate isomerase: mpi (120472210).
N-Acetyl-alpha-D-galactosamine 1-phosphate => UDP-N-acetyl-D-galactosamine. UTP + N-Acetyl-alpha-D-galactosamine 1-phosphate <=> Diphosphate + UDP-N-acetyl-D-galactosamine (R10183, EC 2.7.7.83). Catalysed by UDP-N-acetylglucosamine/UDP-N-acetylgalactosamine diphosphorylase: uap1, uap1l1.
D-Mannose 6-phosphate => 3-Deoxy-D-glycero-D-galacto-non-2-ulopyranosonate 9-phosphate. Phosphoenolpyruvate + D-Mannose 6-phosphate + H2O <=> 3-Deoxy-D-glycero-D-galacto-non-2-ulopyranosonate 9-phosphate + Orthophosphate (R11439, EC 2.5.1.132). Catalysed by sialic acid synthase: nansa.
3-Deoxy-D-glycero-D-galacto-non-2-ulopyranosonate => CMP-3-deoxy-D-glycero-D-galacto-non-2-ulopyranosonate. CTP + 3-Deoxy-D-glycero-D-galacto-non-2-ulopyranosonate <=> Diphosphate + CMP-3-deoxy-D-glycero-D-galacto-non-2-ulopyranosonate (R11441, EC 2.7.7.92). Catalysed by N-acylneuraminate/3-deoxy-D-glycero-D-galacto-nononate cytidylyltransferase: cmasb, 120475382, 120475383, cmasa.
N-Acetyl-D-glucosamine => N-Acetyl-D-glucosamine 6-phosphate. ATP + N-Acetyl-D-glucosamine <=> ADP + N-Acetyl-D-glucosamine 6-phosphate (R01201, EC 2.7.1.59). Catalysed by N-acetylglucosamine kinase: nagk (120477958).
alpha-D-Galactose => alpha-D-Galactose 1-phosphate. ATP + alpha-D-Galactose <=> ADP + alpha-D-Galactose 1-phosphate (R01092, EC 2.7.1.6). Catalysed by galactokinase: galk1 (120474657).
UDP-glucose <=> UDP-alpha-D-galactose (R00291, EC 5.1.3.2). Catalysed by UDP-glucose 4-epimerase: gale (120461026).
alpha-D-Glucose 6-phosphate <=> D-Fructose 6-phosphate (R13199, EC 5.3.1.9). Catalysed by glucose-6-phosphate isomerase: gpia (120468185), gpib (120487590).
D-Fructose => D-Fructose 6-phosphate. ATP + D-Fructose <=> ADP + D-Fructose 6-phosphate (R00760, EC 2.7.1.1). Catalysed by hexokinase: hk2, hkdc1, hk1.
D-Glucosamine => D-Glucosamine 6-phosphate. ATP + D-Glucosamine <=> ADP + D-Glucosamine 6-phosphate (R01961, EC 2.7.1.1). Catalysed by hexokinase: hk2, hkdc1, hk1.
N-Acetyl-D-galactosamine => N-Acetyl-alpha-D-galactosamine 1-phosphate. N-Acetyl-D-galactosamine + ATP <=> N-Acetyl-alpha-D-galactosamine 1-phosphate + ADP (R08967, EC 2.7.1.157). Catalysed by N-acetylgalactosamine kinase: galk2 (120495526).

Name of this pathway: Biosynthesis of nucleotide sugars - Pimephales promelas (fathead minnow)
KEGG pathway pprm01250
Class: Pathway map

Modules complete in this genome:
UDP-Glc biosynthesis, Glc => UDP-Glc (M00549)
UDP-Gal biosynthesis, Gal => UDP-Gal (M00554)
UDP-GlcNAc biosynthesis, eukaryotes, Fru-6P => UDP-GlcNAc (M00892)
CMP-Neu5Ac/Neu5Gc biosynthesis, animals, UDP-GlcNAc => CMP-Neu5Ac => CMP-Neu5Gc (M00955)
GDP-L-Fuc biosynthesis, GDP-Man => GDP-L-Fuc (M01016)
UDP-GlcNAc biosynthesis, GlcNAc => UDP-GlcNAc (M01003)
GDP-Man biosynthesis, Man => GDP-Man (M01015)
GDP-L-Fuc biosynthesis, L-Fuc => GDP-L-Fuc (M01001)
GDP-Man biosynthesis, Fru-6P => GDP-Man (M01000)
